Nucleotide salvage pathway in Salmonella enterica subsp houtenae str ATCC BAA 1581
Subsystem of AGORA2 Salmonella enterica subsp houtenae str ATCC BAA 1581, a genome-scale metabolic model of Salmonella enterica subsp houtenae str ATCC BAA 1581, version 2.01. It holds 4 reactions and 6 genes.

reaction | equation | compartment | EC | gene rule | PMID
Adenine Phosphoribosyltransferase | Adenine + 5-Phospho-alpha-D-ribose 1-diphosphate => AMP + Diphosphate | cytosol | 2.4.2.7, 2.4.2.8 | WP_000127354.1 or SEHO0A_RS09000 | -
Guanine Phosphoribosyltransferase | Guanine + 5-Phospho-alpha-D-ribose 1-diphosphate => GMP + Diphosphate | cytosol | 2.4.2.22, 2.4.2.7, 2.4.2.8 | SEHO0A_RS07785 or SEHO0A_RS08375 | -
Hypoxanthine Phosphoribosyltransferase (Hypoxanthine) | Hypoxanthine + 5-Phospho-alpha-D-ribose 1-diphosphate => IMP + Diphosphate | cytosol | 2.4.2.8 | SEHO0A_RS07785 | -
uracil phosphoribosyltransferase | 5-Phospho-alpha-D-ribose 1-diphosphate + uracil => Diphosphate + UMP | cytosol | 2.4.2.9 | unknown gene and (SEHO0A_RS18675 or WP_000706208.1) | -

Genes: WP_000127354.1, SEHO0A_RS09000, SEHO0A_RS07785, SEHO0A_RS08375, SEHO0A_RS18675, WP_000706208.1